Vitamin B6 metabolism in Bacillus thuringiensis IBL 200
Subsystem of AGORA2 Bacillus thuringiensis IBL 200, a genome-scale metabolic model of Bacillus thuringiensis IBL 200, version 2.01. It holds 6 reactions and 7 genes.

1. Erythrose 4-phosphate dehydrogenase (E4PD), EC 1.2.1.72
   D-Erythrose 4-phosphate + H2O + NAD+ <-> 4-Phospho-D-erythronate + 2 H+ + NADH  (cytosol)
   Genes: 527019.3.6157.peg
   MetaNetX MNXR1822

2. Erythronate 4-phosphate (4per) dehydrogenase (PERD), EC 1.1.1.290
   4-Phospho-D-erythronate + NAD+ <-> H+ + NADH + 2-Oxo-3-hydroxy-4-phosphobutanoate  (cytosol)
   Genes: 527019.3.4295_4.peg
   MetaNetX MNXR4160

3. O-Phospho-4-hydroxy-L-threonine:2-oxoglutarate aminotransferase (OHPBAT), EC 2.6.1.52
   L-glutamate + 2-Oxo-3-hydroxy-4-phosphobutanoate <-> 2-Oxoglutarate + O-Phospho-4-hydroxy-L-threonine  (cytosol)
   Genes: 527019.3.4294.peg
   MetaNetX MNXR32039

4. 4-Hydroxy-L-threonine synthase (4HTHRS), EC 4.2.3.1
   H2O + O-Phospho-4-hydroxy-L-threonine -> 4-Hydroxy-L-threonine + phosphate  (cytosol)
   Genes: BTHUR0013_RS09375
   MetaNetX MNXR239

5. Pyridoxine biosynthesis glutamine amidotransferase (PLPS), EC 2.4.2.-
   Glyceraldehyde 3-phosphate + L-glutamine + D-ribulose 5-phosphate(2-) -> L-glutamate + 3 H2O + H+ + phosphate + Pyridoxal 5-phosphate  (cytosol)
   Genes: BTHUR0013_RS00065 or BTHUR0013_RS00070
   MetaNetX MNXR79873

6. Pyridoxal Kinase (PYDXK), EC 2.7.1.35
   ATP + Pyridoxal -> ADP + H+ + Pyridoxal 5-phosphate  (cytosol)
   Genes: 527019.3.6645_12.peg
   Rhea 10227; KEGG R00174; MetaNetX MNXR103361